Lysine metabolism in Escherichia coli TX1999
Subsystem of AGORA2 Escherichia coli TX1999, a genome-scale metabolic model of Escherichia coli TX1999, version 2.01. It holds 15 reactions and 13 genes.

reaction | equation | compartment | EC | gene rule | PMID
4HTHDS: 4-hydroxy-tetrahydrodipicolinate synthase | L-Aspartate 4-semialdehyde + Pyruvate <-> 4-hydroxy-tetrahydrodipicolinate + Water + proton | cytosol | - | 670903.3.2846.peg or 670903.3.4817.peg | -
4HTHDR: 4-hydroxy-tetrahydrodipicolinate reductase | 4-hydroxy-tetrahydrodipicolinate + proton + Nicotinamide adenine dinucleotide - reduced <-> Water + Nicotinamide adenine dinucleotide + 2,3,4,5-Tetrahydrodipicolinate | cytosol | - | 670903.3.5125.peg | -
THDPS: tetrahydrodipicolinate succinylase | Water + Succinyl-CoA + 2,3,4,5-Tetrahydrodipicolinate -> Coenzyme A + N-Succinyl-2-L-amino-6-oxoheptanedioate | cytosol | 2.3.1.117 | 670903.3.132.peg | -
SDPTA: succinyldiaminopimelate transaminase | 2-Oxoglutarate + N-Succinyl-LL-2,6-diaminoheptanedioate <-> L-glutamate + N-Succinyl-2-L-amino-6-oxoheptanedioate | cytosol | 2.6.1.17 | 670903.3.3861_8.peg | -
APTNAT: 5-aminopentanoate:2-oxoglutarate aminotransferase | 5-Aminopentanoate + 2-Oxoglutarate <-> L-glutamate + 5-Oxopentanoate | cytosol | 2.6.1.48 | - | -
OXPTNDH: glutarate-semialdehyde:NAD+ oxidoreductase | Water + Nicotinamide adenine dinucleotide + 5-Oxopentanoate <-> Glutarate + 2 proton + Nicotinamide adenine dinucleotide - reduced | cytosol | 1.2.1.20 | - | -
GLCOAS: glutaryl-CoA synthetase | ATP + Coenzyme A + Glutarate -> ADP + glutaryl-CoA(5-) + hydrogenphosphate | cytosol | 6.2.1.6 | - | -
DAPDA: N-acetyl-L,L-diaminopimelate deacetylase | Water + N6-Acetyl-LL-2,6-diaminoheptanedioate <-> LL-2,6-Diaminoheptanedioate + Acetate | cytosol | 3.5.1.47 | 670903.3.4417_17.peg | -
DAPE: diaminopimelate epimerase | LL-2,6-Diaminoheptanedioate <-> meso-2,6-Diaminoheptanedioate | cytosol | 5.1.1.7 | BC80_RS03715 | -
DAPDC: diaminopimelate decarboxylase | meso-2,6-Diaminoheptanedioate + proton -> Carbon dioxide + L-lysine | cytosol | 4.1.1.20 | 670903.3.2515_21.peg or 670903.3.4431_22.peg | -
LYSAM: Lysine 2,3-aminomutase (EC 5.4.3.2) | L-lysine <-> (3S)-3,6-Diaminohexanoate | cytosol | 5.4.3.2 | BC80_RS01995 | -
LYSDC: lysine decarboxylase | proton + L-lysine -> 1,5-Diaminopentane + Carbon dioxide | cytosol | 4.1.1.18 | BC80_RS02065 or BC80_RS22595 | -
DAPAT: Cadaverine aminotranferase | 1,5-Diaminopentane + 2-Oxoglutarate -> L-glutamate + Water + proton + Piperideine | cytosol | - | - | -
PPRDNDH: Piperideine dehydrogenase | 2 Water + Nicotinamide adenine dinucleotide + Piperideine -> 5-Aminopentanoate + proton + Nicotinamide adenine dinucleotide - reduced | cytosol | 1.5.1 | - | -
SDPDS: succinyl-diaminopimelate desuccinylase | Water + N-Succinyl-LL-2,6-diaminoheptanedioate -> LL-2,6-Diaminoheptanedioate + Succinate | cytosol | 3.5.1.18 | 670903.3.2837.peg | -

Genes: 670903.3.5125.peg, 670903.3.2846.peg, 670903.3.4817.peg, 670903.3.4417_17.peg, 670903.3.2515_21.peg, 670903.3.4431_22.peg, BC80_RS03715, BC80_RS01995, BC80_RS02065, BC80_RS22595, 670903.3.2837.peg, 670903.3.3861_8.peg, 670903.3.132.peg